One subsystem of Lahtvee2016 - Automatically generated model for S. cerevisiae - temp33_1 (BioModels MODEL1511100022), a genome-scale metabolic model of Saccharomyces cerevisiae: 5 reactions.

1. Aldose
   NADPH + D-xylose → NADP(+) + xylitol  (cytosol)

2. glutathione oxidoreductase
   oxidized glutathione + NADPH → 2 reduced glutathione + NADP(+)  (cytosol)

3. Model specific reaction, hydrolysis of acyl-CoA
   H2O + acyl CoAs → coenzyme A + acyl acids  (cytosol)

4. Model-specific reaction, used to group lipid formation for biomass production (carbon limited)
   1.5e-05 zymosterol + 0.000125 ergosta-5,7,22,24(28)-tetraen-3beta-ol + 0.005603 ergosterol + 9.6e-05 episterol + 0.000114 fecosterol + 5.6e-05 4,4-dimethylzymosterol + 3.2e-05 lanosterol + 0.002884 phosphatidylcholines + 0.001531 1-phosphatidyl-1D-myo-inositols + 0.000812 ergosterol-ester + 0.000781 triglycerides + 0.000697 phosphatidylethanolamines + 0.000373 phosphatidylserine + 0.000206 acyl acids + 6.6e-05 inositol-mannose-P-inositol-P-D-ceramide + 0.000351 inositol-mannose-P-inositol-P-P-ceramide → lipids  (cytosol)

5. Biomass production, carbon limited
   0.003587 dAMP + 0.002432 dGMP + 0.051 AMP + 0.051 GMP + 0.003587 dTMP + 59.276 ATP + 0.028 L-tryptophan + 0.023371 alpha,alpha-trehalose + 0.32518 glycine + 0.35734 L-alanine + 0.04288 L-cysteine + 0.25371 L-serine + 0.17152 L-aspartate + 0.17152 L-asparagine + 0.19653 L-threonine + 0.268 L-glutamine + 0.25728 L-valine + 0.050027 L-methionine + 0.12864 L-proline + 0.268 L-glutamate + 0.17152 L-isoleucine + 0.25014 L-leucine + 0.23942 L-lysine + 0.13579 L-arginine + 0.075041 L-histidine + 0.11435 L-phenylalanine + 0.096481 L-tyrosine + 0.067 UMP + 0.002432 dCMP + 0.05 CMP + 0.02 sulfate + 1.1358 1,3-beta-D-glucan + 0.51852 glycogen + 0.82099 mannan + lipids → 59.276 ADP + 59.305 phosphate + biomass  (cytosol)

Subsystem: Other